Cardiolipin Biosynthesis CL(18:1(9Z)/20:2(11Z,14Z)/16:0/16:1(9Z)) (SMP0215157)

Organism: Homo sapiens
Category: Metabolite Pathway / Metabolic

Description:
Cardiolipin (CL) is an important component of the inner mitochondrial membrane where it constitutes about 20% of the total lipid composition. It is essential for the optimal function of numerous enzymes that are involved in mitochondrial energy metabolism (Wikipedia). Cardiolipin biosynthesis occurs mainly in the mitochondria, but there also exists an alternative synthesis route for CDP-diacylglycerol that takes place in the endoplasmic reticulum. This second route may supplement this pathway. All membrane-localized enzymes are coloured dark green in the image. First, dihydroxyacetone phosphate (or glycerone phosphate) from glycolysis is used by the cytosolic enzyme glycerol-3-phosphate dehydrogenase [NAD(+)] to synthesize sn-glycerol 3-phosphate. Second, the mitochondrial outer membrane enzyme glycerol-3-phosphate acyltransferase esterifies an acyl-group to the sn-1 position of sn-glycerol 3-phosphate to form 1-acyl-sn-glycerol 3-phosphate (lysophosphatidic acid or LPA). Third, the enzyme 1-acyl-sn-glycerol-3-phosphate acyltransferase converts LPA into phosphatidic acid (PA or 1,2-diacyl-sn-glycerol 3-phosphate) by esterifying an acyl-group to the sn-2 position of the glycerol backbone. PA is then transferred to the inner mitochondrial membrane to continue cardiolipin synthesis. Fourth, magnesium-dependent phosphatidate cytidylyltransferase catalyzes the conversion of PA into CDP-diacylglycerol. Fifth, CDP-diacylglycerol--glycerol-3-phosphate 3-phosphatidyltransferase synthesizes phosphatidylglycerophosphate (PGP). Sixth, phosphatidylglycerophosphatase and protein-tyrosine phosphatase dephosphorylates PGP to form phosphatidylglycerol (PG). Last, cardiolipin synthase catalyzes the synthesis of cardiolipin by transferring a phosphatidyl group from a second CDP-diacylglycerol to PG. It requires a divalent metal cation cofactor.

Reactions among these elements:
1. Dihydroxyacetone phosphate + NADH => Glycerol 3-phosphate + NAD; enzyme: Glycerol-3-phosphate dehydrogenase [NAD(+)], cytoplasmic (GPD1)
2. Oleoyl-CoA + Glycerol 3-phosphate => Coenzyme A + LysoPA(18:1(9Z)/0:0); enzyme: Glycerol-3-phosphate acyltransferase (GPAM), glycerol-3-phosphate acyltransferase
3. LysoPA(18:1(9Z)/0:0) + Eicosadienoyl-CoA => Coenzyme A + PA(18:1(9Z)/20:2(11Z,14Z)); enzyme: 1-Acyl-sn-glycerol-3-phosphate acyltransferase epsilon

Proteins:
Glycerol-3-phosphate dehydrogenase [NAD(+)], cytoplasmic (GPD1, P21695); 1-Acyl-sn-glycerol-3-phosphate acyltransferase epsilon (AGPAT5, Q9NUQ2); Phosphatidate cytidylyltransferase 2 (CDS2, O95674); CDP-diacylglycerol--glycerol-3-phosphate 3-phosphatidyltransferase, mitochondrial (PGS1, Q32NB8); Phosphatidylglycerophosphatase and protein-tyrosine phosphatase 1 (PTPMT1, Q8WUK0); Cardiolipin synthase (CRLS1, Q9UJA2); Glycerol-3-phosphate acyltransferase

Genes in the diagram:
GPAM

Metabolites:
CDP-DG(16:0/16:1(9Z)); Coenzyme A; Cytidine monophosphate; Cytidine triphosphate; Dihydroxyacetone phosphate; Eicosadienoyl-CoA; Glycerol 3-phosphate; Hydrogen Ion; LysoPA(18:1(9Z)/0:0); NAD; NADH; Oleoyl-CoA; PA(18:1(9Z)/20:2(11Z,14Z)); PG(16:0/16:0); Phosphate; Pyrophosphate; Water

References:
PMID 16678169, PMID 21173190, PMID 22409430, PMID 18238778, PMID 16460752, PMID 24549054, PMID 7772607, PMID 14702039, PMID 17974005